Cardiolipin Biosynthesis CL(13:0/i-15:0/16:0/i-17:0) (SMP0197751)

Organism: Homo sapiens
Category: Metabolic

Summary:
Cardiolipin (CL) is an important component of the inner mitochondrial membrane where it constitutes about 20% of the total lipid composition. It is essential for the optimal function of numerous enzymes that are involved in mitochondrial energy metabolism (Wikipedia). Cardiolipin biosynthesis occurs mainly in the mitochondria, but there also exists an alternative synthesis route for CDP-diacylglycerol that takes place in the endoplasmic reticulum. This second route may supplement this pathway. All membrane-localized enzymes are coloured dark green in the image. First, dihydroxyacetone phosphate (or glycerone phosphate) from glycolysis is used by the cytosolic enzyme glycerol-3-phosphate dehydrogenase [NAD(+)] to synthesize sn-glycerol 3-phosphate. Second, the mitochondrial outer membrane enzyme glycerol-3-phosphate acyltransferase esterifies an acyl-group to the sn-1 position of sn-glycerol 3-phosphate to form 1-acyl-sn-glycerol 3-phosphate (lysophosphatidic acid or LPA). Third, the enzyme 1-acyl-sn-glycerol-3-phosphate acyltransferase converts LPA into phosphatidic acid (PA or 1,2-diacyl-sn-glycerol 3-phosphate) by esterifying an acyl-group to the sn-2 position of the glycerol backbone. PA is then transferred to the inner mitochondrial membrane to continue cardiolipin synthesis. Fourth, magnesium-dependent phosphatidate cytidylyltransferase catalyzes the conversion of PA into CDP-diacylglycerol. Fifth, CDP-diacylglycerol--glycerol-3-phosphate 3-phosphatidyltransferase synthesizes phosphatidylglycerophosphate (PGP). Sixth, phosphatidylglycerophosphatase and protein-tyrosine phosphatase dephosphorylates PGP to form phosphatidylglycerol (PG). Last, cardiolipin synthase catalyzes the synthesis of cardiolipin by transferring a phosphatidyl group from a second CDP-diacylglycerol to PG. It requires a divalent metal cation cofactor.

Reactions among these elements:
1. Dihydroxyacetone phosphate + NADH => Glycerol 3-phosphate + NAD; enzyme: Glycerol-3-phosphate dehydrogenase [NAD(+)], cytoplasmic (GPD1)

Proteins:
Glycerol-3-phosphate dehydrogenase [NAD(+)], cytoplasmic (GPD1, P21695); 1-Acyl-sn-glycerol-3-phosphate acyltransferase epsilon (AGPAT5, Q9NUQ2); Phosphatidate cytidylyltransferase 2 (CDS2, O95674); CDP-diacylglycerol--glycerol-3-phosphate 3-phosphatidyltransferase, mitochondrial (PGS1, Q32NB8); Phosphatidylglycerophosphatase and protein-tyrosine phosphatase 1 (PTPMT1, Q8WUK0); Cardiolipin synthase (CRLS1, Q9UJA2); Glycerol-3-phosphate acyltransferase

Genes in the diagram:
GPAM

Metabolites:
Coenzyme A; Cytidine monophosphate; Cytidine triphosphate; Dihydroxyacetone phosphate; Glycerol 3-phosphate; Hydrogen Ion; Isopentadecanoyl-CoA; NAD; NADH; PG(16:0/16:0); Phosphate; Pyrophosphate; Tridecanoyl-CoA; Water

References:
PMID 16678169, PMID 21173190, PMID 22409430, PMID 16460752, PMID 24549054, PMID 7772607, PMID 14702039, PMID 17974005